A KEGG organism pathway
Organism: Aestuarium zhoushanense (Prokaryotes > Bacteria > Alphaproteobacteria > Aestuarium) (part 2 of 2)
Projected from a reference pathway through KEGG orthologs, so not all of it need apply to this organism.

Further reactions:
  Trimethylamine <=> 2-(Methylthio)ethanesulfonate. Trimethylamine + Coenzyme M <=> 2-(Methylthio)ethanesulfonate + Dimethylamine (R09124, EC 2.1.1.250). Catalysed by trimethylamine---corrinoid protein Co-methyltransferase: B9057_06865.
  3-Oxopropanoate <=> Acetyl-CoA. 3-Oxopropanoate + CoA + NAD+ <=> Acetyl-CoA + CO2 + NADH + H+ (R00705, EC 1.2.1.18, 1.2.1.27). Catalysed by malonate-semialdehyde dehydrogenase (acetylating) / methylmalonate-semialdehyde dehydrogenase: B9057_08440.
  3-Oxopropanoate <=> Acetyl-CoA. 3-Oxopropanoate + CoA + NADP+ <=> Acetyl-CoA + CO2 + NADPH + H+ (R00706, EC 1.2.1.18). Catalysed by malonate-semialdehyde dehydrogenase (acetylating) / methylmalonate-semialdehyde dehydrogenase: B9057_08440.
  D-Fructose 6-phosphate <=> D-Fructose 1,6-bisphosphate. ATP + D-Fructose 6-phosphate <=> ADP + D-Fructose 1,6-bisphosphate (R00756, EC 2.7.1.11). Catalysed by 6-phosphofructokinase 2: B9057_10935.
  Oxaloacetate <=> Phosphoenolpyruvate. ATP + Oxaloacetate <=> ADP + Phosphoenolpyruvate + CO2 (R00341, EC 4.1.1.49). Catalysed by phosphoenolpyruvate carboxykinase (ATP): B9057_00810.
  2-Oxo-2,3-dihydrofuran-5-acetate <=> 3-Oxoadipate. 2-Oxo-2,3-dihydrofuran-5-acetate + H2O <=> 3-Oxoadipate (R02991, EC 3.1.1.24). Catalysed by 3-oxoadipate enol-lactonase: B9057_01380.
  Thiosulfate <=> Sulfate. Thiosulfate + 5 H2O + 8 Ferricytochrome c <=> 2 Sulfate + 8 Ferrocytochrome c + 10 H+ (R10151). Catalysed by L-cysteine S-thiosulfotransferase: B9057_03150; L-cysteine S-thiosulfotransferase: B9057_03135; S-sulfosulfanyl-L-cysteine sulfohydrolase: B9057_03155; sulfane dehydrogenase subunit SoxC: B9057_03160; sulfur-oxidizing protein SoxY: B9057_03140; sulfur-oxidizing protein SoxZ: B9057_03145; S-disulfanyl-L-cysteine oxidoreductase SoxD: B9057_03165.
  (Z)-But-2-ene-1,2,3-tricarboxylate <=> (2S,3R)-3-Hydroxybutane-1,2,3-tricarboxylate. (2S,3R)-3-Hydroxybutane-1,2,3-tricarboxylate <=> (Z)-But-2-ene-1,2,3-tricarboxylate + H2O (R04425, EC 4.2.1.99). Catalysed by aconitate hydratase 2 / 2-methylisocitrate dehydratase: B9057_07520.
  Acetaldehyde <=> Acetate. Acetaldehyde + NAD+ + H2O <=> Acetate + NADH + H+ (R00710, EC 1.2.1.3). Catalysed by aldehyde dehydrogenase (NAD+): B9057_00165, B9057_02520.
  Acetaldehyde <=> Acetate. Acetaldehyde + NADP+ + H2O <=> Acetate + NADPH + H+ (R00711, EC 1.2.1.-). Catalysed by aldehyde dehydrogenase: B9057_15275.
  Glycolate <=> Glyoxylate. Glycolate + NADP+ <=> Glyoxylate + NADPH + H+ (R00465, EC 1.1.1.79). Catalysed by glyoxylate/hydroxypyruvate reductase: B9057_02670.
  Glycolate <=> Glyoxylate. Glycolate + Oxygen <=> Glyoxylate + Hydrogen peroxide (R00475, EC 1.1.3.15). Catalysed by glycolate dehydrogenase FAD-linked subunit: B9057_09575; glycolate dehydrogenase FAD-binding subunit: B9057_09570; glycolate dehydrogenase iron-sulfur subunit: B9057_09565.
  Glycolate <=> Glyoxylate. Glycolate + Acceptor <=> Glyoxylate + Reduced acceptor (R00476, EC 1.1.99.14). Catalysed by glycolate dehydrogenase FAD-linked subunit: B9057_09575; glycolate dehydrogenase FAD-binding subunit: B9057_09570; glycolate dehydrogenase iron-sulfur subunit: B9057_09565.
  Glycolate <=> Glyoxylate. Glycolate + NAD+ <=> Glyoxylate + NADH + H+ (R00717, EC 1.1.1.26). Catalysed by glyoxylate reductase: B9057_02405.
  (S)-Malate <=> Glyoxylate. (S)-Malate + CoA <=> Acetyl-CoA + H2O + Glyoxylate (R00472, EC 2.3.3.9). Catalysed by malate synthase: B9057_09585.
  Pyruvate <=> Phosphoenolpyruvate. ATP + Pyruvate <=> ADP + Phosphoenolpyruvate (R00200, EC 2.7.1.40). Catalysed by pyruvate kinase: B9057_11495.
  Pyruvate <=> Acetyl-CoA. Pyruvate + CoA + NAD+ <=> Acetyl-CoA + CO2 + NADH + H+ (R00209, EC 1.2.1.104). Catalysed by pyruvate dehydrogenase E1 component subunit alpha: B9057_05690; pyruvate dehydrogenase E1 component subunit beta: B9057_05685; dihydrolipoyl dehydrogenase: B9057_02130, B9057_08475; pyruvate dehydrogenase E2 component (dihydrolipoyllysine-residue acetyltransferase): B9057_05680.
  Succinate semialdehyde <=> Succinate. Succinate semialdehyde + NAD+ + H2O <=> Succinate + NADH + H+ (R00713, EC 1.2.1.16). Catalysed by succinate-semialdehyde dehydrogenase / glutarate-semialdehyde dehydrogenase: gabD.
  Succinate semialdehyde <=> Succinate. Succinate semialdehyde + NADP+ + H2O <=> Succinate + NADPH + H+ (R00714, EC 1.2.1.16, 1.2.1.79). Catalysed by succinate-semialdehyde dehydrogenase / glutarate-semialdehyde dehydrogenase: gabD.
  (S)-3-Hydroxybutanoyl-CoA <=> Acetoacetyl-CoA. (S)-3-Hydroxybutanoyl-CoA + NADP+ <=> Acetoacetyl-CoA + NADPH + H+ (R01976, EC 1.1.1.157). Catalysed by 3-hydroxybutyryl-CoA dehydrogenase: B9057_00835.
  L-Glutamate <=> L-Glutamine. 2 L-Glutamate + NADP+ <=> L-Glutamine + 2-Oxoglutarate + NADPH + H+ (R00114, EC 1.4.1.13). Catalysed by glutamate synthase (NADPH) large chain: B9057_13465; glutamate synthase (NADPH) small chain: B9057_13475.
  2-Oxoglutarate <=> Succinyl-CoA. 2-Oxoglutarate + CoA + NAD+ <=> Succinyl-CoA + CO2 + NADH + H+ (R08549, EC 1.2.1.105). Catalysed by 2-oxoglutarate dehydrogenase E1 component: B9057_02145; dihydrolipoyl dehydrogenase: B9057_02130, B9057_08475; 2-oxoglutarate dehydrogenase E2 component (dihydrolipoamide succinyltransferase): B9057_02140.
  4-Aminobutanoate <=> Succinate semialdehyde. 4-Aminobutanoate + 2-Oxoglutarate <=> Succinate semialdehyde + L-Glutamate (R01648, EC 2.6.1.19). Catalysed by 4-aminobutyrate aminotransferase: B9057_15685.
  L-Glutamate <=> L-Glutamyl-tRNA(Glu). tRNA(Glu) + L-Glutamate + ATP <=> L-Glutamyl-tRNA(Glu) + Diphosphate + AMP (R05578, EC 6.1.1.17). Catalysed by glutamyl-tRNA synthetase: B9057_05835, B9057_10930.
  (S)-4-Amino-5-oxopentanoate <=> 5-Aminolevulinate. 5-Aminolevulinate <=> (S)-4-Amino-5-oxopentanoate (R02272, EC 5.4.3.8). Catalysed by glutamate-1-semialdehyde 2,1-aminomutase: B9057_07490.
  5-Aminolevulinate <=> Porphobilinogen. 2 5-Aminolevulinate <=> Porphobilinogen + 2 H2O (R00036, EC 4.2.1.24). Catalysed by porphobilinogen synthase: B9057_07175.
  Porphobilinogen <=> Hydroxymethylbilane. 4 Porphobilinogen + H2O <=> Hydroxymethylbilane + 4 Ammonia (R00084, EC 2.5.1.61). Catalysed by hydroxymethylbilane synthase: B9057_11380.
  Hydroxymethylbilane <=> Uroporphyrinogen III. Hydroxymethylbilane <=> Uroporphyrinogen III + H2O (R03165, EC 4.2.1.75). Catalysed by uroporphyrinogen-III synthase: B9057_13985.
  Uroporphyrinogen III <=> Precorrin 2. 2 S-Adenosyl-L-methionine + Uroporphyrinogen III <=> 2 S-Adenosyl-L-homocysteine + Precorrin 2 (R03194, EC 2.1.1.107). Catalysed by uroporphyrin-III C-methyltransferase / precorrin-2 dehydrogenase / sirohydrochlorin ferrochelatase: B9057_07990, B9057_09925; uroporphyrin-III C-methyltransferase: B9057_07305.
  Precorrin 2 <=> Sirohydrochlorin. Precorrin 2 + NAD+ <=> Sirohydrochlorin + NADH + H+ (R03947, EC 1.3.1.76). Catalysed by uroporphyrin-III C-methyltransferase / precorrin-2 dehydrogenase / sirohydrochlorin ferrochelatase: B9057_07990, B9057_09925.
  3-Phospho-D-glycerate <=> 3-Phosphonooxypyruvate. 3-Phospho-D-glycerate + NAD+ <=> 3-Phosphonooxypyruvate + NADH + H+ (R01513, EC 1.1.1.95). Catalysed by D-3-phosphoglycerate dehydrogenase / 2-oxoglutarate reductase: B9057_12030, B9057_12865.
  D-Ribose 5-phosphate <=> 5-Phospho-alpha-D-ribose 1-diphosphate. ATP + D-Ribose 5-phosphate <=> AMP + 5-Phospho-alpha-D-ribose 1-diphosphate (R01049, EC 2.7.6.1). Catalysed by ribose-phosphate pyrophosphokinase: B9057_02995.
  D-Lysine <=> 6-Amino-2-oxohexanoate. D-Lysine + 2-Oxo acid <=> 6-Amino-2-oxohexanoate + D-Amino acid (R02851, EC 2.6.1.21). Catalysed by D-alanine transaminase: B9057_11510.
  L-Serine <=> O-Acetyl-L-serine. L-Serine + Acetyl-CoA <=> O-Acetyl-L-serine + CoA (R00586, EC 2.3.1.30). Catalysed by serine O-acetyltransferase: B9057_05665.
  Hydrogen sulfide + O-Acetyl-L-serine <=> Acetate + L-Cysteine. O-Acetyl-L-serine + Hydrogen sulfide <=> L-Cysteine + Acetate (R00897, EC 2.5.1.47). Catalysed by cysteine synthase: B9057_06400.
  L-Serine <=> 5,10-Methylenetetrahydromethanopterin. L-Serine + 5,6,7,8-Tetrahydromethanopterin <=> 5,10-Methylenetetrahydromethanopterin + Glycine + H2O (R09099, EC 2.1.2.1). Catalysed by glycine hydroxymethyltransferase: glyA.
  2-Phospho-D-glycerate <=> 3-Phospho-D-glycerate (R01518, EC 5.4.2.12). Catalysed by 2,3-bisphosphoglycerate-independent phosphoglycerate mutase: B9057_12780.
  alpha-D-Glucose 6-phosphate <=> beta-D-Fructose 6-phosphate (R02740, EC 5.3.1.9). Catalysed by glucose-6-phosphate isomerase: B9057_07265.
  3-Fumarylpyruvate <=> Fumarate + Pyruvate. 3-Fumarylpyruvate + H2O <=> Fumarate + Pyruvate (R01085, EC 3.7.1.20). Catalysed by fumarylpyruvate hydrolase: B9057_02790.
  Formate <=> CO2. Formate + NAD+ <=> H+ + CO2 + NADH (R00519, EC 1.17.1.9). Catalysed by formate dehydrogenase major subunit: B9057_11180; formate dehydrogenase iron-sulfur subunit: B9057_11185; formate dehydrogenase subunit delta: B9057_11170; formate dehydrogenase subunit gamma: B9057_11190.
  S-(Hydroxymethyl)glutathione <=> S-Formylglutathione. S-(Hydroxymethyl)glutathione + NAD+ <=> S-Formylglutathione + NADH + H+ (R06983, EC 1.1.1.284). Catalysed by S-(hydroxymethyl)glutathione dehydrogenase / alcohol dehydrogenase: B9057_12760.
  S-Formylglutathione <=> Formate. S-Formylglutathione + H2O <=> Formate + Glutathione (R00527, EC 3.1.2.12). Catalysed by S-formylglutathione hydrolase: B9057_12605.
  L-Aspartate 4-semialdehyde <=> (2S,4S)-4-Hydroxy-2,3,4,5-tetrahydrodipicolinate. L-Aspartate 4-semialdehyde + Pyruvate <=> (2S,4S)-4-Hydroxy-2,3,4,5-tetrahydrodipicolinate + H2O (R10147, EC 4.3.3.7). Catalysed by 4-hydroxy-tetrahydrodipicolinate synthase: B9057_00365, B9057_07640.
  5-Hydroxyectoine <=> (2S,3S)-2-Acetamido-3-hydroxy-4-aminobutyrate. 5-Hydroxyectoine + H2O <=> (2S,3S)-2-Acetamido-3-hydroxy-4-aminobutyrate (R13638, EC 3.5.4.44). Catalysed by ectoine hydrolase: B9057_07075.
  3-Hydroxypimeloyl-CoA <=> 3-Oxopimeloyl-CoA. 3-Hydroxypimeloyl-CoA + NAD+ <=> 3-Oxopimeloyl-CoA + NADH + H+ (R05305, EC 1.1.1.35). Catalysed by 3-hydroxyacyl-CoA dehydrogenase / enoyl-CoA hydratase / 3-hydroxybutyryl-CoA epimerase: B9057_09450; 3-hydroxyacyl-CoA dehydrogenase: B9057_10065.
  Dimethylamine <=> Methylamine. Dimethylamine + H2O + Electron-transferring flavoprotein <=> Methylamine + Formaldehyde + Reduced electron-transferring flavoprotein (R01588, EC 1.5.8.1). Catalysed by dimethylamine/trimethylamine dehydrogenase: B9057_07560.
  Trimethylamine <=> Dimethylamine. Trimethylamine + H2O + Electron-transferring flavoprotein <=> Dimethylamine + Formaldehyde + Reduced electron-transferring flavoprotein (R02511, EC 1.5.8.2). Catalysed by dimethylamine/trimethylamine dehydrogenase: B9057_07560.
  Xanthine <=> Urate. Xanthine + NAD+ + H2O <=> Urate + NADH + H+ (R02103, EC 1.17.1.4). Catalysed by xanthine dehydrogenase small subunit: B9057_02470; xanthine dehydrogenase large subunit: B9057_02465.
  5-Hydroxyisourate <=> 5-Hydroxy-2-oxo-4-ureido-2,5-dihydro-1H-imidazole-5-carboxylate. 5-Hydroxyisourate + H2O <=> 5-Hydroxy-2-oxo-4-ureido-2,5-dihydro-1H-imidazole-5-carboxylate (R06601, EC 3.5.2.17). Catalysed by 5-hydroxyisourate hydrolase: B9057_04270.
  (S)-Allantoin <=> Allantoate. (S)-Allantoin + H2O <=> Allantoate (R02425, EC 3.5.2.5). Catalysed by allantoinase: B9057_04275.
  Urea <=> HCO3- + Ammonia. Urea + 2 H2O <=> HCO3- + 2 Ammonia (R13420, EC 3.5.1.5). Catalysed by urease subunit alpha: B9057_09830; urease subunit beta: B9057_09835; urease subunit gamma: B9057_09840.
  Ammonia <=> L-Glutamine. ATP + L-Glutamate + Ammonia <=> ADP + Orthophosphate + L-Glutamine (R00253, EC 6.3.1.2). Catalysed by glutamine synthetase: B9057_05490, B9057_07485, B9057_10870, B9057_10880, B9057_14020.
  (S)-Ureidoglycine <=> (S)-Ureidoglycolate. (S)-Ureidoglycine + H2O <=> (S)-Ureidoglycolate + Ammonia (R05554, EC 3.5.3.26). Catalysed by (S)-ureidoglycine aminohydrolase: B9057_04290, B9057_11350.
  Acrylic acid <=> Acrylamide. Acrylic acid + Ammonia <=> Acrylamide + H2O (R05551, EC 3.5.1.4). Catalysed by amidase: B9057_07595, amiE (B9057_16525).
  3'-Phosphoadenylyl sulfate <=> Adenylyl sulfate. 3'-Phosphoadenylyl sulfate + H2O <=> Adenylyl sulfate + Orthophosphate (R00508, EC 3.1.3.7). Catalysed by 3'(2'), 5'-bisphosphate nucleotidase: B9057_13570.
  O-Succinyl-L-homoserine + Hydrogen sulfide <=> L-Homocysteine + Succinate (R01288, EC 2.5.1.-). Catalysed by O-succinylhomoserine sulfhydrylase: B9057_03570.
  Hydrogen sulfide <=> Polysulfide. n Hydrogen sulfide + n Quinone <=> Polysulfide + n Hydroquinone (R10152, EC 1.8.5.4). Catalysed by sulfide:quinone oxidoreductase: B9057_10265.
  3-Oxoadipate <=> 3-Oxoadipyl-CoA. Succinyl-CoA + 3-Oxoadipate <=> Succinate + 3-Oxoadipyl-CoA (R02990, EC 2.8.3.6). Catalysed by 3-oxoadipate CoA-transferase, alpha subunit: B9057_07815; 3-oxoadipate CoA-transferase, beta subunit: B9057_07810.
  Thiosulfate <=> Sulfite. Thiosulfate + Cyanide ion <=> Sulfite + Thiocyanate (R01931, EC 2.8.1.1). Catalysed by thiosulfate/3-mercaptopyruvate sulfurtransferase: B9057_00345, B9057_15195.
  D-Glucose 1-phosphate <=> UDP-glucose. UTP + D-Glucose 1-phosphate <=> Diphosphate + UDP-glucose (R00289, EC 2.7.7.9). Catalysed by UTP--glucose-1-phosphate uridylyltransferase: B9057_13555, B9057_14980.
  UDP-glucose <=> UDP-glucuronate. UDP-glucose + H2O + 2 NAD+ <=> UDP-glucuronate + 2 NADH + 2 H+ (R00286, EC 1.1.1.22). Catalysed by UDPglucose 6-dehydrogenase: B9057_02085.
  O-Phospho-L-serine <=> L-Serine. O-Phospho-L-serine + H2O <=> L-Serine + Orthophosphate (R00582, EC 3.1.3.3). Catalysed by phosphoserine phosphatase: B9057_12855.
  (R)-Lactate <=> Pyruvate. (R)-Lactate + NAD+ <=> Pyruvate + NADH + H+ (R00704, EC 1.1.1.28). Catalysed by D-lactate dehydrogenase (quinone): B9057_15435.
  Ethanol <=> Acetaldehyde. Ethanol + NAD+ <=> Acetaldehyde + NADH + H+ (R00754, EC 1.1.1.1). Catalysed by S-(hydroxymethyl)glutathione dehydrogenase / alcohol dehydrogenase: B9057_12760.
  D-Fructose 1-phosphate <=> Glycerone phosphate. D-Fructose 1-phosphate <=> Glycerone phosphate + D-Glyceraldehyde (R02568, EC 4.1.2.13). Catalysed by fructose-bisphosphate aldolase, class I: B9057_05700; fructose-bisphosphate aldolase, class II: B9057_15600.
  alpha-D-Glucose <=> beta-D-Glucose (R01602, EC 5.1.3.3). Catalysed by aldose 1-epimerase: B9057_11345.
  beta-D-Glucose <=> beta-D-Glucose 6-phosphate. ATP + beta-D-Glucose <=> ADP + beta-D-Glucose 6-phosphate (R01600, EC 2.7.1.2). Catalysed by glucokinase: B9057_06640.
  alpha-D-Glucose <=> alpha-D-Glucose 6-phosphate. ATP + alpha-D-Glucose <=> ADP + alpha-D-Glucose 6-phosphate (R01786, EC 2.7.1.2). Catalysed by glucokinase: B9057_06640.
  D-Glucose 1-phosphate <=> alpha-D-Glucose 6-phosphate (R00959, EC 5.4.2.2). Catalysed by phosphoglucomutase: B9057_10245.
  myo-Inositol <=> 2,4,6/3,5-Pentahydroxycyclohexanone. myo-Inositol + NAD+ <=> 2,4,6/3,5-Pentahydroxycyclohexanone + NADH + H+ (R01183, EC 1.1.1.18). Catalysed by myo-inositol 2-dehydrogenase / D-chiro-inositol 1-dehydrogenase: B9057_15570.
  2,4,6/3,5-Pentahydroxycyclohexanone <=> 3D-3,5/4-Trihydroxycyclohexane-1,2-dione. 2,4,6/3,5-Pentahydroxycyclohexanone <=> 3D-3,5/4-Trihydroxycyclohexane-1,2-dione + H2O (R02782, EC 4.2.1.44). Catalysed by inosose dehydratase: B9057_15585, B9057_15620.
  3D-3,5/4-Trihydroxycyclohexane-1,2-dione <=> 5-Deoxy-D-glucuronate. 3D-3,5/4-Trihydroxycyclohexane-1,2-dione + H2O <=> 5-Deoxy-D-glucuronate (R08603, EC 3.7.1.22). Catalysed by 3D-(3,5/4)-trihydroxycyclohexane-1,2-dione acylhydrolase (decyclizing): B9057_15580.
  5-Deoxy-D-glucuronate <=> 2-Deoxy-5-keto-D-gluconic acid (R08503, EC 5.3.1.30). Catalysed by 5-deoxy-glucuronate isomerase: B9057_15595, B9057_15605.
  2-Deoxy-5-keto-D-gluconic acid <=> 2-Deoxy-5-keto-D-gluconic acid 6-phosphate. 2-Deoxy-5-keto-D-gluconic acid + ATP <=> 2-Deoxy-5-keto-D-gluconic acid 6-phosphate + ADP (R05661, EC 2.7.1.92). Catalysed by 5-dehydro-2-deoxygluconokinase: B9057_15575, B9057_15610.
  Pyridoxamine <=> Pyridoxal. Pyridoxamine + H2O + Oxygen <=> Pyridoxal + Ammonia + Hydrogen peroxide (R01710, EC 1.4.3.5). Catalysed by pyridoxamine 5'-phosphate oxidase: B9057_05910.
  Pyridoxine <=> Pyridoxal. Pyridoxine + Oxygen <=> Pyridoxal + Hydrogen peroxide (R01711, EC 1.4.3.5). Catalysed by pyridoxamine 5'-phosphate oxidase: B9057_05910.
  O-Phospho-L-homoserine <=> L-Threonine. O-Phospho-L-homoserine + H2O <=> L-Threonine + Orthophosphate (R01466, EC 4.2.3.1). Catalysed by threonine synthase: B9057_01685.
  L-Threonine <=> Glycine. L-Threonine <=> Glycine + Acetaldehyde (R00751, EC 4.1.2.48). Catalysed by threonine aldolase: B9057_03000.
  L-Homoserine <=> L-Aspartate 4-semialdehyde. L-Homoserine + NAD+ <=> L-Aspartate 4-semialdehyde + NADH + H+ (R01773, EC 1.1.1.3). Catalysed by homoserine dehydrogenase: B9057_03330.
  L-Homoserine <=> L-Aspartate 4-semialdehyde. L-Homoserine + NADP+ <=> L-Aspartate 4-semialdehyde + NADPH + H+ (R01775, EC 1.1.1.3). Catalysed by homoserine dehydrogenase: B9057_03330.
  L-Homoserine <=> O-Succinyl-L-homoserine. Succinyl-CoA + L-Homoserine <=> CoA + O-Succinyl-L-homoserine (R01777, EC 2.3.1.46). Catalysed by homoserine O-succinyltransferase/O-acetyltransferase: B9057_06835.
  2,4-Diketo-3-deoxy-L-fuconate <=> (S)-Lactate. 2,4-Diketo-3-deoxy-L-fuconate + H2O <=> (S)-Lactate + Pyruvate (R10691, EC 3.7.1.26). Catalysed by 2,4-didehydro-3-deoxy-L-rhamnonate hydrolase: B9057_14945.
  (4R,7R)-4-Isopropenyl-7-methyl-2-oxo-oxepanone <=> (3R)-6-Hydroxy-3-isopropenyl-heptanoate. (4R,7R)-4-Isopropenyl-7-methyl-2-oxo-oxepanone + H2O <=> (3R)-6-Hydroxy-3-isopropenyl-heptanoate (R06390, EC 3.1.1.83). Catalysed by epsilon-lactone hydrolase: B9057_02335.
  epsilon-Caprolactone <=> 6-Hydroxyhexanoic acid. epsilon-Caprolactone + H2O <=> 6-Hydroxyhexanoic acid (R03751, EC 3.1.1.83). Catalysed by epsilon-lactone hydrolase: B9057_02335.
  N-Succinyl-LL-2,6-diaminoheptanedioate <=> LL-2,6-Diaminoheptanedioate. N-Succinyl-LL-2,6-diaminoheptanedioate + H2O <=> Succinate + LL-2,6-Diaminoheptanedioate (R02734, EC 3.5.1.18). Catalysed by succinyl-diaminopimelate desuccinylase: B9057_12810.
  LL-2,6-Diaminoheptanedioate <=> meso-2,6-Diaminoheptanedioate (R02735, EC 5.1.1.7). Catalysed by diaminopimelate epimerase: B9057_13210.
  meso-2,6-Diaminoheptanedioate <=> L-Lysine. meso-2,6-Diaminoheptanedioate <=> L-Lysine + CO2 (R00451, EC 4.1.1.20). Catalysed by diaminopimelate decarboxylase: B9057_11560.
  2-Carboxy-2,5-dihydro-5-oxofuran-2-acetate <=> 2-Oxo-2,3-dihydrofuran-5-acetate. 2-Carboxy-2,5-dihydro-5-oxofuran-2-acetate <=> 2-Oxo-2,3-dihydrofuran-5-acetate + CO2 (R03470, EC 4.1.1.44). Catalysed by 4-carboxymuconolactone decarboxylase: B9057_08775, B9057_14795.
  D-Allose 6-phosphate <=> D-Allulose 6-phosphate (R09030, EC 5.3.1.6). Catalysed by ribose 5-phosphate isomerase B: B9057_05880.
  3-Hydroxy-3-(4-methylpent-3-en-1-yl)glutaryl-CoA <=> 7-Methyl-3-oxo-6-octenoyl-CoA. 3-Hydroxy-3-(4-methylpent-3-en-1-yl)glutaryl-CoA <=> 7-Methyl-3-oxo-6-octenoyl-CoA + Acetate (R08090, EC 4.1.3.4). Catalysed by hydroxymethylglutaryl-CoA lyase: B9057_08865.
  (2E)-5-Methylhexa-2,4-dienoyl-CoA <=> 3-Hydroxy-5-methylhex-4-enoyl-CoA. (2E)-5-Methylhexa-2,4-dienoyl-CoA + H2O <=> 3-Hydroxy-5-methylhex-4-enoyl-CoA (R08093, EC 4.2.1.17). Catalysed by 3-hydroxyacyl-CoA dehydrogenase / enoyl-CoA hydratase / 3-hydroxybutyryl-CoA epimerase: B9057_09450.
  3-Hydroxy-5-methylhex-4-enoyl-CoA <=> 5-Methyl-3-oxo-4-hexenoyl-CoA. 3-Hydroxy-5-methylhex-4-enoyl-CoA + NAD+ <=> 5-Methyl-3-oxo-4-hexenoyl-CoA + NADH + H+ (R08094, EC 1.1.1.35). Catalysed by 3-hydroxyacyl-CoA dehydrogenase / enoyl-CoA hydratase / 3-hydroxybutyryl-CoA epimerase: B9057_09450.
  O-Phospho-L-serine <=> 3-Phosphonooxypyruvate. O-Phospho-L-serine + 2-Oxoglutarate <=> 3-Phosphonooxypyruvate + L-Glutamate (R04173, EC 2.6.1.52). Catalysed by phosphoserine aminotransferase: B9057_12860.
  2,3,4,5-Tetrahydrodipicolinate <=> (2S,4S)-4-Hydroxy-2,3,4,5-tetrahydrodipicolinate. 2,3,4,5-Tetrahydrodipicolinate + NAD+ + H2O <=> (2S,4S)-4-Hydroxy-2,3,4,5-tetrahydrodipicolinate + NADH + H+ (R04198, EC 1.17.1.8). Catalysed by 4-hydroxy-tetrahydrodipicolinate reductase: B9057_00235.
  2,3,4,5-Tetrahydrodipicolinate <=> (2S,4S)-4-Hydroxy-2,3,4,5-tetrahydrodipicolinate. 2,3,4,5-Tetrahydrodipicolinate + NADP+ + H2O <=> (2S,4S)-4-Hydroxy-2,3,4,5-tetrahydrodipicolinate + NADPH + H+ (R04199, EC 1.17.1.8). Catalysed by 4-hydroxy-tetrahydrodipicolinate reductase: B9057_00235.
  2,3,4,5-Tetrahydrodipicolinate <=> N-Succinyl-2-L-amino-6-oxoheptanedioate. Succinyl-CoA + 2,3,4,5-Tetrahydrodipicolinate + H2O <=> CoA + N-Succinyl-2-L-amino-6-oxoheptanedioate (R04365, EC 2.3.1.117). Catalysed by 2,3,4,5-tetrahydropyridine-2,6-dicarboxylate N-succinyltransferase: B9057_12830.
  N-Succinyl-LL-2,6-diaminoheptanedioate <=> N-Succinyl-2-L-amino-6-oxoheptanedioate. N-Succinyl-LL-2,6-diaminoheptanedioate + 2-Oxoglutarate <=> N-Succinyl-2-L-amino-6-oxoheptanedioate + L-Glutamate (R04475, EC 2.6.1.17). Catalysed by acetylornithine/N-succinyldiaminopimelate aminotransferase: B9057_01640.
  Ethanol <=> Acetaldehyde. Ethanol + 2 Ferricytochrome c <=> 2 Ferrocytochrome c + Acetaldehyde + 2 H+ (R05198, EC 1.1.2.8). Catalysed by alcohol dehydrogenase (cytochrome c): B9057_13420.
  2-Chloroethanol <=> Chloroacetaldehyde. 2-Chloroethanol + 2 Ferricytochrome c <=> Chloroacetaldehyde + 2 Ferrocytochrome c + 2 H+ (R05285, EC 1.1.2.8). Catalysed by alcohol dehydrogenase (cytochrome c): B9057_13420.
  Chloroacetaldehyde <=> Chloroacetic acid. Chloroacetaldehyde + NAD+ + H2O <=> Chloroacetic acid + NADH + H+ (R05286, EC 1.2.1.3). Catalysed by aldehyde dehydrogenase (NAD+): B9057_00165, B9057_02520.
  Chloroacetic acid <=> Glycolate. Chloroacetic acid + H2O <=> Glycolate + Hydrochloric acid (R05287, EC 3.8.1.2). Catalysed by 2-haloacid dehalogenase: B9057_01390, B9057_12595.
  trans-3-Chloro-2-propene-1-ol <=> trans-3-Chloroallyl aldehyde. trans-3-Chloro-2-propene-1-ol + NAD+ <=> trans-3-Chloroallyl aldehyde + NADH + H+ (R05233, EC 1.1.1.1). Catalysed by S-(hydroxymethyl)glutathione dehydrogenase / alcohol dehydrogenase: B9057_12760.
  trans-3-Chloroallyl aldehyde <=> trans-3-Chloroacrylic acid. trans-3-Chloroallyl aldehyde + H2O <=> trans-3-Chloroacrylic acid + 2 H+ (R05237, EC 1.2.1.3). Catalysed by aldehyde dehydrogenase (NAD+): B9057_00165, B9057_02520.
  cis-3-Chloro-2-propene-1-ol <=> cis-3-Chloroallyl aldehyde. cis-3-Chloro-2-propene-1-ol + NAD+ <=> cis-3-Chloroallyl aldehyde + NADH + H+ (R05234, EC 1.1.1.1). Catalysed by S-(hydroxymethyl)glutathione dehydrogenase / alcohol dehydrogenase: B9057_12760.
  cis-3-Chloroallyl aldehyde <=> cis-3-Chloroacrylic acid. cis-3-Chloroallyl aldehyde + H2O <=> cis-3-Chloroacrylic acid + 2 H+ (R05238, EC 1.2.1.3). Catalysed by aldehyde dehydrogenase (NAD+): B9057_00165, B9057_02520.
  Phenylpropanoate <=> cis-3-(Carboxy-ethyl)-3,5-cyclo-hexadiene-1,2-diol. Phenylpropanoate + Oxygen + NADH + H+ <=> cis-3-(Carboxy-ethyl)-3,5-cyclo-hexadiene-1,2-diol + NAD+ (R06782, EC 1.14.12.19). Catalysed by 3-phenylpropionate/trans-cinnamate dioxygenase ferredoxin reductase component: B9057_12475; 3-phenylpropionate/trans-cinnamate dioxygenase ferredoxin component: B9057_15535.
  (4S,7R)-4-Isopropenyl-7-methyl-2-oxo-oxepanone <=> (3S)-6-Hydroxy-3-isopropenyl-heptanoate. (4S,7R)-4-Isopropenyl-7-methyl-2-oxo-oxepanone + H2O <=> (3S)-6-Hydroxy-3-isopropenyl-heptanoate (R06392, EC 3.1.1.83). Catalysed by epsilon-lactone hydrolase: B9057_02335.
  1-Hydroxymethylnaphthalene <=> 1-Naphthaldehyde. 1-Hydroxymethylnaphthalene + NAD+ <=> 1-Naphthaldehyde + NADH + H+ (R06917, EC 1.1.1.1). Catalysed by S-(hydroxymethyl)glutathione dehydrogenase / alcohol dehydrogenase: B9057_12760.
  (2-Naphthyl)methanol <=> 2-Naphthaldehyde. (2-Naphthyl)methanol + NAD+ <=> 2-Naphthaldehyde + NADH + H+ (R06927, EC 1.1.1.1). Catalysed by S-(hydroxymethyl)glutathione dehydrogenase / alcohol dehydrogenase: B9057_12760.
  2-Phenylacetamide <=> Phenylacetic acid. 2-Phenylacetamide + H2O <=> Phenylacetic acid + Ammonia (R02540, EC 3.5.1.4). Catalysed by amidase: B9057_07595, amiE.
  Phenylacetonitrile <=> Phenylacetic acid. Phenylacetonitrile + 2 H2O <=> Phenylacetic acid + Ammonia (R07855, EC 3.5.5.1). Catalysed by nitrilase: B9057_04100.
  Benzonitrile <=> Benzoate. Benzonitrile + 2 H2O <=> Benzoate + Ammonia (R05591, EC 3.5.5.1). Catalysed by nitrilase: B9057_04100.
  Benzamide <=> Benzoate. Benzamide + H2O <=> Benzoate + Ammonia (R05590, EC 3.5.1.4). Catalysed by amidase: B9057_07595, amiE.
  2,4-Diamino-6-nitrotoluene <=> 2,4-Diamino-6-hydroxylaminotoluene (R08034, EC 1.12.99.6). Catalysed by hydrogenase large subunit: B9057_11090; hydrogenase small subunit: B9057_11085; uptake hydrogenase small subunit: B9057_11070; uptake hydrogenase large subunit: B9057_11075.
  1D-chiro-Inositol <=> 1-Keto-D-chiro-inositol. 1D-chiro-Inositol + NAD+ <=> 1-Keto-D-chiro-inositol + NADH + H+ (R09951, EC 1.1.1.369). Catalysed by myo-inositol 2-dehydrogenase / D-chiro-inositol 1-dehydrogenase: B9057_15570.
  1-Keto-D-chiro-inositol <=> 2,4,6/3,5-Pentahydroxycyclohexanone (R09952, EC 5.3.99.11). Catalysed by 2-keto-myo-inositol isomerase: B9057_15550.
  Guanidine <=> Carboxyguanidine. ATP + Guanidine + HCO3- <=> ADP + Orthophosphate + Carboxyguanidine (R13626, EC 6.3.4.26). Catalysed by urea/guanidine carboxylase: B9057_15655.

Other genes on the map:
  B9057_10220: transporter [K02431; EC 5.1.3.29]
  B9057_10755: 2Fe-2S ferredoxin [K04755]

This pathway is Microbial metabolism in diverse environments - Aestuarium zhoushanense.
KEGG pathway rbz01120

Modules complete in this genome:
  Pentose phosphate pathway (Pentose phosphate cycle) (M00004)
  Pentose phosphate pathway, oxidative phase, glucose-6P => ribulose-5P (M00006)
  Pentose phosphate pathway, non-oxidative phase, fructose-6P => ribose-5P (M00007)
  Entner-Doudoroff pathway, glucose-6P => glyceraldehyde-3P + pyruvate (M00008)
  Ethylmalonyl pathway (M00373)
  Assimilatory sulfate reduction, sulfate => H2S (M00176)
  Assimilatory nitrate reduction, nitrate => ammonia (M00531)
  Sulfur oxidation, SOX system, thiosulfate => sulfate (M00595)
  Phosphate acetyltransferase-acetate kinase pathway, acetyl-CoA => acetate (M00579)
  CAM (Crassulacean acid metabolism), light (M00169)
